One subsystem of Reduced_model_CF_ZeLa_P2_Bio147 (LewisLabUCSD/iCHO3K), a genome-scale metabolic model of an organism or community that the file does not name: 9 reactions and 17 genes.

- NAD+ + 3-hydroxypropanoate → H+ + NADH + malonate semialdehyde in the mitochondrion. 3-hydroxypropionate dehydrogenase (EC 1.1.1.59), no gene assigned.
- CoA + NAD+ + malonate semialdehyde → acetyl-coa + NADH + co2 in the mitochondrion. methylmalonate-semialdehyde dehydrogenase (malonic semialdehyde), mitochondrial (EC 1.2.1, 1.2.1.18, 1.2.1.27), encoded by Aldh6a1.
- NAD+ + 2 hydroxybutyrate c4h7o3 ⇌ H+ + NADH + 2-oxobutanoate in the cytosol. 2-Hydroxybutyrate:NAD+ oxidoreductase (EC 1.1.1.27), encoded by Ldha or Ldhb or Uevld or Ldhd or LOC100770821 or LOC100751672.
- atp c10h12n5o13p3 + CoA + acetoacetate → amp c10h12n5o7p + diphosphate + acetoacetyl-coa in the cytosol. Acetoacetyl-CoA:acetate CoA-transferase (EC 6.2.1.16), encoded by Aacs.
- atp c10h12n5o13p3 + CoA + propionate (n-c3:0) → phosphate + adp c10h12n5o10p2 + propanoyl-coa in the cytosol. acetate-CoA ligase (ADP-forming) (EC 6.2.1.13), encoded by Acss2.
- atp c10h12n5o13p3 + CoA + propionate (n-c3:0) → amp c10h12n5o7p + diphosphate + propanoyl-coa in the cytosol. acetyl-CoA synthase (propionate) (EC 6.2.1.17), encoded by Aacs or Acss2.
- H+ + acetoacetate → co2 + Acetone in the mitochondrion. Acetoacetate decarboxylation (irreversible), mitochondrial (EC 4.1.1.4), no gene assigned.
- CoA + NAD+ + 2-oxobutanoate ⇌ NADH + co2 + propanoyl-coa in the mitochondrion. EC:1.2.7.2, encoded by Bckdha and Bckdhb and Dld and LOC100759869.
- FAD + propanoyl-coa → FADH2 + acryloyl-coa(4-) in the mitochondrion. Propanoyl-CoA:FAD 2,3-oxidoreductase, mitochondrial (EC 1.3.8.7), encoded by Acad8 or Acad9 or Acads or Acadsb.

Genes: Ldha, Ldhb, Uevld, Ldhd, LOC100770821, LOC100751672, Aacs, Acss2, Aldh6a1, Acad8, Acad9, Acads, Acadsb, Bckdha, Bckdhb, Dld, LOC100759869

Subsystem: PROPANOATE METABOLISM